Model Exported from COBRA Toolbox (emilpaulitz/PCM): Galactose metabolism
Organism: an organism or community that the file does not name
17 reactions and 3 genes.

1. ITP:D-tagatose 6-phosphate 1-phosphotransferase (R03239_EXP_1)
   ITP + D-Tagatose 6-phosphate -> IDP + D-Tagatose 1,6-bisphosphate  (chloroplast)
   Genes: ATCol_0_2G28080

2. ITP:D-tagatose 6-phosphate 1-phosphotransferase (R03239_EXP_2)
   ITP + D-Tagatose 6-phosphate -> IDP + D-Tagatose 1,6-bisphosphate  (chloroplast)
   Genes: ATCol_0_5G58700

3. 1-alpha-D-galactosyl-myo-inositol:raffinose galactosyltransferase (R03418)
   Raffinose + alpha-D-Galactosyl-(1->3)-1D-myo-inositol -> myo-Inositol + Stachyose  (chloroplast)
   Note: Evidence and GPR from Uniprot or BRENDA

4. UTP:alpha-D-galactose-1-phosphate uridylyltransferase (R00502)
   Uridine triphosphate + alpha-D-Galactose 1-phosphate -> Diphosphate, Pyrophosphate + UDP-alpha-D-galactose + H+, proton  (chloroplast)
   Note: Evidence and GPR from Uniprot or BRENDA

5. UTP:alpha-D-galactose-1-phosphate uridylyltransferase (reversible) (R00502_REV)
   Diphosphate, Pyrophosphate + UDP-alpha-D-galactose + H+, proton -> Uridine triphosphate + alpha-D-Galactose 1-phosphate  (chloroplast)
   Note: Evidence and GPR from Uniprot or BRENDA

6. UTP:D-tagatose 6-phosphate 1-phosphotransferase (R03238_EXP_1)
   Uridine triphosphate + H+, proton + D-Tagatose 6-phosphate -> Uridine diphosphate + D-Tagatose 1,6-bisphosphate  (chloroplast)
   Genes: ATCol_0_2G28080

7. UTP:D-tagatose 6-phosphate 1-phosphotransferase (R03238_EXP_2)
   Uridine triphosphate + H+, proton + D-Tagatose 6-phosphate -> Uridine diphosphate + D-Tagatose 1,6-bisphosphate  (chloroplast)
   Genes: ATCol_0_5G58700

8. UDP-glucose:alpha-D-galactose-1-phosphate uridylyltransferase (R00955)
   UDP-Glucose + alpha-D-Galactose 1-phosphate -> UDP-alpha-D-galactose + 2 H+, proton + Glucose 1-phosphate  (chloroplast)
   Note: Evidence and GPR from Uniprot or BRENDA

9. UDP-glucose:alpha-D-galactose-1-phosphate uridylyltransferase (reversible) (R00955_REV)
   UDP-alpha-D-galactose + 2 H+, proton + Glucose 1-phosphate -> UDP-Glucose + alpha-D-Galactose 1-phosphate  (chloroplast)
   Note: Evidence and GPR from Uniprot or BRENDA

10. ATP:alpha-D-galactose 1-phosphotransferase (reversible) (R01092_REV)
   Adenosine 5-diphosphate + alpha-D-Galactose 1-phosphate -> Adenosine 5-triphosphate + H+, proton + alpha-D-Galactose  (chloroplast)
   Note: Evidence and GPR from Uniprot or BRENDA

11. ATP:alpha-D-galactose 1-phosphotransferase (R01092)
   Adenosine 5-triphosphate + H+, proton + alpha-D-Galactose -> Adenosine 5-diphosphate + alpha-D-Galactose 1-phosphate  (chloroplast)
   Note: Evidence and GPR from Uniprot or BRENDA

12. ATP:D-tagatose-6-phosphate 1-phosphotransferase (R03236_EXP_1)
   Adenosine 5-triphosphate + H+, proton + D-Tagatose 6-phosphate -> Adenosine 5-diphosphate + D-Tagatose 1,6-bisphosphate  (chloroplast)
   Genes: ATCol_0_2G28080

13. ATP:D-tagatose-6-phosphate 1-phosphotransferase (R03236_EXP_2)
   Adenosine 5-triphosphate + H+, proton + D-Tagatose 6-phosphate -> Adenosine 5-diphosphate + D-Tagatose 1,6-bisphosphate  (chloroplast)
   Genes: ATCol_0_5G58700

14. alpha-D-Glucose 1-phosphate 1,6-phosphomutase (R00959), EC 5.4.2.2
   2 H+, proton + Glucose 1-phosphate -> alpha-D-Glucose 6-phosphate  (chloroplast)
   Genes: ATCol_0_5G49490

15. alpha-D-Glucose 1-phosphate 1,6-phosphomutase (reversible) (R00959_REV), EC 5.4.2.2
   alpha-D-Glucose 6-phosphate -> 2 H+, proton + Glucose 1-phosphate  (chloroplast)
   Genes: ATCol_0_5G49490

16. CTP:D-tagatose 6-phosphate 1-phosphotransferase (R03237_EXP_1)
   H+, proton + D-Tagatose 6-phosphate + Cytidine triphosphate -> CDP + D-Tagatose 1,6-bisphosphate  (chloroplast)
   Genes: ATCol_0_2G28080

17. CTP:D-tagatose 6-phosphate 1-phosphotransferase (R03237_EXP_2)
   H+, proton + D-Tagatose 6-phosphate + Cytidine triphosphate -> CDP + D-Tagatose 1,6-bisphosphate  (chloroplast)
   Genes: ATCol_0_5G58700

Genes: ATCol_0_5G49490, ATCol_0_2G28080, ATCol_0_5G58700